A KEGG organism pathway
Organism: Salmonella enterica subsp. enterica serovar Typhi Ty2 (Prokaryotes > Bacteria > Enterobacteria > Salmonella) (part 2 of 2)
The steps and any description are KEGG's general ones. This genome's genes are matched to them by orthology.

Reaction sequence 10:
12) Dihydrofolate <=> Tetrahydrofolate. Tetrahydrofolate + NAD+ <=> Dihydrofolate + NADH + H+ (R00936, EC 1.5.1.3). Catalysed by dihydrofolate reductase: folA (t0090). Alternatively: Tetrahydrofolate + NADP+ <=> Dihydrofolate + NADPH + H+ (R00939, EC 1.5.1.3). Catalysed by dihydrofolate reductase: folA.

Reaction sequence 11:
1) D-Erythrose 4-phosphate <=> 4-Phospho-D-erythronate. D-Erythrose 4-phosphate + NAD+ + H2O <=> 4-Phospho-D-erythronate + NADH + H+ (R01825, EC 1.2.1.72). Catalysed by D-erythrose 4-phosphate dehydrogenase: epd (t2989).
2) 4-Phospho-D-erythronate <=> 2-Oxo-3-hydroxy-4-phosphobutanoate. 4-Phospho-D-erythronate + NAD+ <=> 2-Oxo-3-hydroxy-4-phosphobutanoate + NADH + H+ (R04210, EC 1.1.1.290). Catalysed by erythronate-4-phosphate dehydrogenase: pdxB (t0494).
3) 2-Oxo-3-hydroxy-4-phosphobutanoate <=> O-Phospho-4-hydroxy-L-threonine. O-Phospho-4-hydroxy-L-threonine + 2-Oxoglutarate <=> 2-Oxo-3-hydroxy-4-phosphobutanoate + L-Glutamate (R05085, EC 2.6.1.52). Catalysed by phosphoserine aminotransferase: serC (t1957).
4) O-Phospho-4-hydroxy-L-threonine => 2-Amino-3-oxo-4-phosphonooxybutyrate. O-Phospho-4-hydroxy-L-threonine + NAD+ <=> 2-Amino-3-oxo-4-phosphonooxybutyrate + NADH + H+ (R05681, EC 1.1.1.262). Catalysed by 4-hydroxythreonine-4-phosphate dehydrogenase: pdxA (t0094).
5) 2-Amino-3-oxo-4-phosphonooxybutyrate => 3-Amino-2-oxopropyl phosphate. 2-Amino-3-oxo-4-phosphonooxybutyrate <=> 3-Amino-2-oxopropyl phosphate + CO2 (R07406, EC 1.1.1.262). Catalysed by 4-hydroxythreonine-4-phosphate dehydrogenase: pdxA.
6) 3-Amino-2-oxopropyl phosphate => Pyridoxine phosphate. 3-Amino-2-oxopropyl phosphate + 1-Deoxy-D-xylulose 5-phosphate <=> Pyridoxine phosphate + Orthophosphate + 2 H2O (R05838, EC 2.6.99.2). Catalysed by pyridoxine 5-phosphate synthase: pdxJ (t0279).
7) Pyridoxine phosphate => Pyridoxal phosphate. Pyridoxine phosphate + Oxygen <=> Hydrogen peroxide + Pyridoxal phosphate (R00278, EC 1.4.3.5). Catalysed by pyridoxamine 5'-phosphate oxidase: pdxH (t1316).

Reaction sequence 12:
1) L-Glutamine => Carbamoyl phosphate. 2 ATP + L-Glutamine + HCO3- + H2O <=> 2 ADP + Orthophosphate + L-Glutamate + Carbamoyl phosphate (R00575, EC 6.3.5.5). Catalysed by carbamoyl-phosphate synthase large subunit: carB (t0068); carbamoyl-phosphate synthase small subunit: carA (t0067).
2) Carbamoyl phosphate => N-Carbamoyl-L-aspartate. Carbamoyl phosphate + L-Aspartate <=> Orthophosphate + N-Carbamoyl-L-aspartate (R01397, EC 2.1.3.2). Catalysed by aspartate carbamoyltransferase catalytic subunit: pyrB (t4495); aspartate carbamoyltransferase regulatory subunit: pyrI (t4494).
3) N-Carbamoyl-L-aspartate => (S)-Dihydroorotate. (S)-Dihydroorotate + H2O <=> N-Carbamoyl-L-aspartate (R01993, EC 3.5.2.3). Catalysed by dihydroorotase: pyrC (t1757), t4479.
4) (S)-Dihydroorotate => Orotate. (S)-Dihydroorotate + Quinone <=> Orotate + Hydroquinone (R01868, EC 1.3.5.2). Catalysed by dihydroorotate dehydrogenase: pyrD (t1862).
5) Orotate + 5-Phospho-alpha-D-ribose 1-diphosphate => Orotidine 5'-phosphate. Orotidine 5'-phosphate + Diphosphate <=> Orotate + 5-Phospho-alpha-D-ribose 1-diphosphate (R01870, EC 2.4.2.10). Catalysed by orotate phosphoribosyltransferase: pyrE (t3785).
6) Orotidine 5'-phosphate => UMP. Orotidine 5'-phosphate <=> UMP + CO2 (R00965, EC 4.1.1.23). Catalysed by orotidine-5'-phosphate decarboxylase: pyrF (t1620).

Reaction sequence 13:
1) UMP <=> UDP. ATP + UMP <=> ADP + UDP (R00158, EC 2.7.4.22). Catalysed by uridylate kinase: pyrH (t0219).
2) UDP <=> UTP. ATP + UDP <=> ADP + UTP (R00156, EC 2.7.4.6). Catalysed by nucleoside-diphosphate kinase: ndk (t0330).
3) UTP => CTP. ATP + UTP + Ammonia <=> ADP + Orthophosphate + CTP (R00571, EC 6.3.4.2). Catalysed by CTP synthase: pyrG (t2854). Alternatively: ATP + UTP + L-Glutamine + H2O <=> ADP + Orthophosphate + CTP + L-Glutamate (R00573, EC 6.3.4.2). Catalysed by CTP synthase: pyrG.
4) CTP <=> CDP. ATP + CDP <=> ADP + CTP (R00570, EC 2.7.4.6). Catalysed by nucleoside-diphosphate kinase: ndk.

Reaction sequence 14:
1) L-Aspartate => Iminoaspartate. L-Aspartate + Oxygen <=> Iminoaspartate + Hydrogen peroxide (R00481, EC 1.4.3.16). Catalysed by L-aspartate oxidase: nadB (t0269).
2) Iminoaspartate => Quinolinate. Quinolinate + 2 H2O + Orthophosphate <=> Iminoaspartate + Glycerone phosphate (R04292, EC 2.5.1.72). Catalysed by quinolinate synthase: nadA (t2122).
3) Quinolinate => Nicotinate D-ribonucleotide. Nicotinate D-ribonucleotide + Diphosphate + CO2 <=> Quinolinate + 5-Phospho-alpha-D-ribose 1-diphosphate (R03348, EC 2.4.2.19). Catalysed by nicotinate-nucleotide pyrophosphorylase (carboxylating): nadC (t0151).
4) Nicotinate D-ribonucleotide => Deamino-NAD+. ATP + Nicotinate D-ribonucleotide <=> Diphosphate + Deamino-NAD+ (R03005, EC 2.7.7.18). Catalysed by nicotinate-nucleotide adenylyltransferase: t2222.
5) Deamino-NAD+ => NAD+. ATP + Deamino-NAD+ + Ammonia <=> AMP + Diphosphate + NAD+ (R00189, EC 6.3.1.5). Catalysed by NAD+ synthase: nadE (t1189).

Reaction sequence 15:
1) L-Valine <=> 3-Methyl-2-oxobutanoic acid. L-Valine + 2-Oxoglutarate <=> 3-Methyl-2-oxobutanoic acid + L-Glutamate (R01214, EC 2.6.1.42). Catalysed by branched-chain amino acid aminotransferase: ilvE (t3395).
2) 3-Methyl-2-oxobutanoic acid => 2-Dehydropantoate. 5,10-Methylenetetrahydrofolate + 3-Methyl-2-oxobutanoic acid + H2O <=> Tetrahydrofolate + 2-Dehydropantoate (R01226, EC 2.1.2.11). Catalysed by 3-methyl-2-oxobutanoate hydroxymethyltransferase: panB (t0183).
3) 2-Dehydropantoate => (R)-Pantoate. (R)-Pantoate + NADP+ <=> 2-Dehydropantoate + NADPH + H+ (R02472, EC 1.1.1.169). Catalysed by 2-dehydropantoate 2-reductase: t0284, apbA (t2430).
4) New starting compound: L-Aspartate => beta-Alanine. L-Aspartate <=> beta-Alanine + CO2 (R00489, EC 4.1.1.11). Catalysed by aspartate 1-decarboxylase: panD (t0181).
5) (R)-Pantoate + beta-Alanine => Pantothenate. ATP + (R)-Pantoate + beta-Alanine <=> AMP + Diphosphate + Pantothenate (R02473, EC 6.3.2.1). Catalysed by pantoate--beta-alanine ligase: panC (t0182).

Reaction sequence 16:
1) Pantothenate => D-4'-Phosphopantothenate. ATP + Pantothenate <=> ADP + D-4'-Phosphopantothenate (R03018, EC 2.7.1.33). Catalysed by type I pantothenate kinase: coaA (t3487).
2) D-4'-Phosphopantothenate => (R)-4'-Phosphopantothenoyl-L-cysteine. CTP + D-4'-Phosphopantothenate + L-Cysteine <=> CMP + Diphosphate + (R)-4'-Phosphopantothenoyl-L-cysteine (R04231, EC 6.3.2.5). Catalysed by phosphopantothenoylcysteine decarboxylase / phosphopantothenate---cysteine ligase: dfp (t3788).
3) (R)-4'-Phosphopantothenoyl-L-cysteine => Pantetheine 4'-phosphate. (R)-4'-Phosphopantothenoyl-L-cysteine <=> Pantetheine 4'-phosphate + CO2 (R03269, EC 4.1.1.36). Catalysed by phosphopantothenoylcysteine decarboxylase / phosphopantothenate---cysteine ligase: dfp.
4) Pantetheine 4'-phosphate => Dephospho-CoA. ATP + Pantetheine 4'-phosphate <=> Diphosphate + Dephospho-CoA (R03035, EC 2.7.7.3). Catalysed by pantetheine-phosphate adenylyltransferase: coaD (t3793).
5) Dephospho-CoA => CoA. ATP + Dephospho-CoA <=> ADP + CoA (R00130, EC 2.7.1.24). Catalysed by dephospho-CoA kinase: yacE (t0146).

Reaction sequence 17:
1) Pimeloyl-[acyl-carrier protein] => 8-Amino-7-oxononanoate. Pimeloyl-[acyl-carrier protein] + L-Alanine <=> 8-Amino-7-oxononanoate + Acyl-carrier protein + CO2 (R10124, EC 2.3.1.47). Catalysed by 8-amino-7-oxononanoate synthase: bioF (t2092).
2) New starting compound: Pimeloyl-CoA => 8-Amino-7-oxononanoate. Pimeloyl-CoA + L-Alanine <=> 8-Amino-7-oxononanoate + CoA + CO2 (R03210, EC 2.3.1.47). Catalysed by 8-amino-7-oxononanoate synthase: bioF.
3) 8-Amino-7-oxononanoate => 7,8-Diaminononanoate. S-Adenosyl-L-methionine + 8-Amino-7-oxononanoate <=> S-Adenosyl-4-methylthio-2-oxobutanoate + 7,8-Diaminononanoate (R03231, EC 2.6.1.62). Catalysed by adenosylmethionine---8-amino-7-oxononanoate aminotransferase: bioA (t2094).
4) 7,8-Diaminononanoate => Dethiobiotin. ATP + 7,8-Diaminononanoate + CO2 <=> ADP + Orthophosphate + Dethiobiotin (R03182, EC 6.3.3.3). Catalysed by dethiobiotin synthetase: t1410, bioD (t2090).
5) Dethiobiotin => Biotin. Dethiobiotin + Sulfur donor + 2 S-Adenosyl-L-methionine + 2 e- + 2 H+ <=> Biotin + 2 L-Methionine + 2 5'-Deoxyadenosine (R01078, EC 2.8.1.6). Catalysed by biotin synthase: bioB (t2093).

Reaction sequence 18:
1) GTP => (8S)-3',8-Cyclo-7,8-dihydroguanosine 5'-triphosphate. GTP + S-Adenosyl-L-methionine + Reduced acceptor <=> (8S)-3',8-Cyclo-7,8-dihydroguanosine 5'-triphosphate + 5'-Deoxyadenosine + L-Methionine + Acceptor (R09394, EC 4.1.99.22). Catalysed by GTP 3',8-cyclase: moaA (t2085).
2) (8S)-3',8-Cyclo-7,8-dihydroguanosine 5'-triphosphate => Precursor Z. (8S)-3',8-Cyclo-7,8-dihydroguanosine 5'-triphosphate + H2O <=> Precursor Z + Diphosphate (R11372, EC 4.6.1.17). Catalysed by cyclic pyranopterin monophosphate synthase: moaC (t2083).
3) Precursor Z => Molybdopterin. Precursor Z + 2 Thiocarboxy-[sulfur-carrier protein] <=> Molybdopterin + 2 Sulfur-carrier protein (R09395, EC 2.8.1.12). Catalysed by molybdopterin synthase catalytic subunit: moaE (t2081).
4) Molybdopterin => Adenylated molybdopterin. ATP + Molybdopterin <=> Diphosphate + Adenylated molybdopterin (R09726, EC 2.7.7.75). Catalysed by molybdopterin adenylyltransferase: moaB (t2084); molybdopterin adenylyltransferase: mog (t0008).
5) Adenylated molybdopterin => Molybdoenzyme molybdenum cofactor. Adenylated molybdopterin + Molybdate <=> Molybdoenzyme molybdenum cofactor + AMP + H2O (R09735, EC 2.10.1.1). Catalysed by molybdopterin molybdotransferase: moeA (t2043).

Reaction sequence 19:
1) IMP => N6-(1,2-Dicarboxyethyl)-AMP. GTP + IMP + L-Aspartate <=> GDP + Orthophosphate + N6-(1,2-Dicarboxyethyl)-AMP (R01135, EC 6.3.4.4). Catalysed by adenylosuccinate synthase: purA (t4417).
2) N6-(1,2-Dicarboxyethyl)-AMP => AMP. N6-(1,2-Dicarboxyethyl)-AMP <=> Fumarate + AMP (R01083, EC 4.3.2.2). Catalysed by adenylosuccinate lyase: purB (t1688).
3) AMP => ADP. ATP + AMP <=> 2 ADP (R00127, EC 2.7.4.3). Catalysed by adenylate kinase: adk (t2372).
4) ADP => ATP. ATP + NDP <=> ADP + Nucleoside triphosphate (R00331, EC 2.7.4.6). Catalysed by nucleoside-diphosphate kinase: ndk.

Reaction sequence 20:
1) Octanoyl-[acp] => [Lipoyl-carrier protein E2]-N6-octanoyl-L-lysine. Octanoyl-[acp] + Lipoyl-carrier protein E2 <=> [Lipoyl-carrier protein E2]-N6-octanoyl-L-lysine + Acyl-carrier protein (R12427, EC 2.3.1.181). Catalysed by lipoyl(octanoyl) transferase: lipB (t2232).
2) [Lipoyl-carrier protein E2]-N6-octanoyl-L-lysine => Enzyme N6-(dihydrolipoyl)lysine. [Lipoyl-carrier protein E2]-N6-octanoyl-L-lysine + [Fe-S] cluster scaffold protein carrying a [4Fe-4S]2+ cluster + 2 S-Adenosyl-L-methionine + 2 Reduced [2Fe-2S] ferredoxin + 8 H+ <=> Enzyme N6-(dihydrolipoyl)lysine + [Fe-S] cluster scaffold protein + 2 Hydrogen sulfide + 4 Fe2+ + 2 L-Methionine + 2 5'-Deoxyadenosine + 2 Oxidized [2Fe-2S] ferredoxin (R12423, EC 2.8.1.8). Catalysed by lipoyl synthase: lipA (t2234).
3) From the substrate of step 1: Octanoyl-[acp] => [Glycine cleavage system H]-N6-octanoyl-L-lysine. Octanoyl-[acp] + Glycine cleavage system H <=> [Glycine cleavage system H]-N6-octanoyl-L-lysine + Acyl-carrier protein (R12428, EC 2.3.1.181). Catalysed by lipoyl(octanoyl) transferase: lipB.
4) [Glycine cleavage system H]-N6-octanoyl-L-lysine => Dihydrolipoylprotein. [Glycine cleavage system H]-N6-octanoyl-L-lysine + [Fe-S] cluster scaffold protein carrying a [4Fe-4S]2+ cluster + 2 S-Adenosyl-L-methionine + 2 Reduced [2Fe-2S] ferredoxin + 8 H+ <=> Dihydrolipoylprotein + [Fe-S] cluster scaffold protein + 2 Hydrogen sulfide + 4 Fe2+ + 2 L-Methionine + 2 5'-Deoxyadenosine + 2 Oxidized [2Fe-2S] ferredoxin (R12424, EC 2.8.1.8). Catalysed by lipoyl synthase: lipA.

Reaction sequence 21:
1) L-Glutamate => gamma-L-Glutamyl-L-cysteine. ATP + L-Glutamate + L-Cysteine <=> ADP + Orthophosphate + gamma-L-Glutamyl-L-cysteine (R00894, EC 6.3.2.2). Catalysed by glutamate---cysteine ligase: gshA (t2715).
2) gamma-L-Glutamyl-L-cysteine => Glutathione. ATP + gamma-L-Glutamyl-L-cysteine + Glycine <=> ADP + Orthophosphate + Glutathione (R00497, EC 6.3.2.3). Catalysed by glutathione synthase: gshB (t3007).

Reaction sequence 22 (genes listed for only part of it):
1) Uroporphyrinogen III => Precorrin 2. Reaction R03194 (cysG, hemX), as in step 6 of reaction sequence 8.
2) Precorrin 2 => Sirohydrochlorin. Reaction R03947 (cysG), as in step 7 of reaction sequence 8.
3) Sirohydrochlorin => Cobalt-sirohydrochlorin. Reaction R05807. No gene is listed for this step.
4) Cobalt-sirohydrochlorin => Cobalt-factor III. Cobalt-sirohydrochlorin + S-Adenosyl-L-methionine <=> Cobalt-factor III + S-Adenosyl-L-homocysteine (R05808, EC 2.1.1.151). Catalysed by precorrin-2/cobalt-factor-2 C20-methyltransferase: cbiL (t0850).
5) Cobalt-factor III => Cobalt-precorrin 4. S-Adenosyl-L-methionine + Cobalt-factor III + Reduced acceptor <=> S-Adenosyl-L-homocysteine + Cobalt-precorrin 4 + Acceptor (R11580, EC 2.1.1.272). Catalysed by precorrin-3B C17-methyltransferase / cobalt-factor III methyltransferase: cbiH (t0847).
6) Cobalt-precorrin 4 => Cobalt-precorrin 5A. Cobalt-precorrin 4 + S-Adenosyl-L-methionine <=> Cobalt-precorrin 5A + S-Adenosyl-L-homocysteine (R05810, EC 2.1.1.271). Catalysed by precorrin-4/cobalt-precorrin-4 C11-methyltransferase: cbiF (t0845).
7) Cobalt-precorrin 5A => Cobalt-precorrin 5B. Cobalt-precorrin 5A + H2O <=> Cobalt-precorrin 5B + Acetaldehyde (R07772, EC 3.7.1.12). Catalysed by cobalt-precorrin 5A hydrolase: cbiG (t0846).
8) Cobalt-precorrin 5B => Cobalt-precorrin 6. Cobalt-precorrin 5B + S-Adenosyl-L-methionine <=> Cobalt-precorrin 6 + S-Adenosyl-L-homocysteine (R07773, EC 2.1.1.195). Catalysed by cobalt-precorrin-5B (C1)-methyltransferase: cbiD (t0842).
9) Cobalt-precorrin 6 => Cobalt-dihydro-precorrin 6. Reaction R05812. No gene is listed for this step.
10) Cobalt-dihydro-precorrin 6 => Cobalt-precorrin 7. Cobalt-dihydro-precorrin 6 + S-Adenosyl-L-methionine <=> Cobalt-precorrin 7 + S-Adenosyl-L-homocysteine + CO2 (R07774, EC 2.1.1.196). Catalysed by cobalt-precorrin-6B (C15)-methyltransferase: cbiT (t0844).
11) Cobalt-precorrin 7 => Cobalt-precorrin 8. Cobalt-precorrin 7 + S-Adenosyl-L-methionine <=> Cobalt-precorrin 8 + S-Adenosyl-L-homocysteine (R07775, EC 2.1.1.289). Catalysed by cobalt-precorrin-7 (C5)-methyltransferase: cbiE (t0843).
12) Cobalt-precorrin 8 => Cobyrinate. Reaction R05814. No gene is listed for this step.
13) Cobyrinate => Cob(II)yrinate a,c diamide. Cobyrinate + 2 L-Glutamine + 2 ATP + 2 H2O <=> Cob(II)yrinate a,c diamide + 2 L-Glutamate + 2 ADP + 2 Orthophosphate (R05815, EC 6.3.5.11). Catalysed by cobyrinic acid a,c-diamide synthase: cbiA (t0840).

Reaction sequence 23 (genes listed for only part of it):
1) Tetrahydrofolate => 5,10-Methylenetetrahydrofolate. 5,10-Methylenetetrahydrofolate + Glycine + H2O <=> Tetrahydrofolate + L-Serine (R00945, EC 2.1.2.1). Catalysed by glycine hydroxymethyltransferase: glyA (t0301), t3514.
2) 5,10-Methylenetetrahydrofolate <=> 5,10-Methenyltetrahydrofolate. 5,10-Methylenetetrahydrofolate + NADP+ <=> 5,10-Methenyltetrahydrofolate + NADPH (R01220, EC 1.5.1.5). Catalysed by methylenetetrahydrofolate dehydrogenase (NADP+) / methenyltetrahydrofolate cyclohydrolase: folD (t2321).
3) 5,10-Methenyltetrahydrofolate <=> 10-Formyltetrahydrofolate. 5,10-Methenyltetrahydrofolate + H2O <=> 10-Formyltetrahydrofolate + H+ (R01655, EC 3.5.4.9). Catalysed by methylenetetrahydrofolate dehydrogenase (NADP+) / methenyltetrahydrofolate cyclohydrolase: folD.
4) 10-Formyltetrahydrofolate => Tetrahydrofolate. Reaction R00943. No gene is listed for this step.

Further reactions:
Precorrin 2 => Precorrin 3A. S-Adenosyl-L-methionine + Precorrin 2 <=> S-Adenosyl-L-homocysteine + Precorrin 3A + H+ (R03948, EC 2.1.1.130). Catalysed by precorrin-2/cobalt-factor-2 C20-methyltransferase: cbiL.
Precorrin 3B => Precorrin 4. S-Adenosyl-L-methionine + Precorrin 3B <=> S-Adenosyl-L-homocysteine + Precorrin 4 (R05180, EC 2.1.1.131). Catalysed by precorrin-3B C17-methyltransferase / cobalt-factor III methyltransferase: cbiH.
Precorrin 4 => Precorrin 5. S-Adenosyl-L-methionine + Precorrin 4 <=> S-Adenosyl-L-homocysteine + Precorrin 5 (R05181, EC 2.1.1.133). Catalysed by precorrin-4/cobalt-precorrin-4 C11-methyltransferase: cbiF.
Hydrogenobyrinate => Hydrogenobyrinate a,c diamide. Hydrogenobyrinate + 2 L-Glutamine + 2 ATP + 2 H2O <=> Hydrogenobyrinate a,c diamide + 2 Orthophosphate + 2 L-Glutamate + 2 ADP (R05224, EC 6.3.5.9). Catalysed by cobyrinic acid a,c-diamide synthase: cbiA.
Coproporphyrin III => Fe-coproporphyrin III. Fe-coproporphyrin III + 2 H+ <=> Coproporphyrin III + Fe2+ (R11329, EC 4.99.1.9). Catalysed by protoporphyrin/coproporphyrin ferrochelatase: hemH.
D-Fructose 6-phosphate => D-Mannose 6-phosphate. D-Mannose 6-phosphate <=> D-Fructose 6-phosphate (R00772, EC 5.3.1.8). Catalysed by mannose-6-phosphate isomerase: manA (t1335).
D-Glucose 1-phosphate => UDP-glucose. UTP + D-Glucose 1-phosphate <=> Diphosphate + UDP-glucose (R00289, EC 2.7.7.9). Catalysed by UTP--glucose-1-phosphate uridylyltransferase: galF (t0774), galU (t1663).
UDP-glucose => UDP-glucuronate. UDP-glucose + H2O + 2 NAD+ <=> UDP-glucuronate + 2 NADH + 2 H+ (R00286, EC 1.1.1.22). Catalysed by UDPglucose 6-dehydrogenase: ugd (t0793).
8-Amino-7-(carboxyamino)nonanoate => Dethiobiotin. 8-Amino-7-(carboxyamino)nonanoate + ATP <=> Dethiobiotin + ADP + Orthophosphate (R12934, EC 6.3.3.3). Catalysed by dethiobiotin synthetase: t1410, bioD.
Chorismate => 4-Amino-4-deoxychorismate. Chorismate + L-Glutamine <=> 4-Amino-4-deoxychorismate + L-Glutamate (R01716, EC 2.6.1.85). Catalysed by para-aminobenzoate synthetase component II: pabA (t4036); para-aminobenzoate synthetase component I: pabB (t1053).
4-Amino-4-deoxychorismate => 4-Aminobenzoate. 4-Amino-4-deoxychorismate <=> 4-Aminobenzoate + Pyruvate (R05553, EC 4.1.3.38). Catalysed by 4-amino-4-deoxychorismate lyase: pabC (t1722).
Phylloquinone => Phylloquinol. Phylloquinone + NADH + H+ <=> Phylloquinol + NAD+ (R03816, EC 1.6.5.2). Catalysed by NAD(P)H dehydrogenase (quinone): wrbA (t1801); NAD(P)H dehydrogenase (quinone): ytfG (t4454).
Heme => Heme O. Heme + H2O + trans,trans-Farnesyl diphosphate <=> Heme O + Diphosphate (R07411, EC 2.5.1.141). Catalysed by heme o synthase: cyoE (t2421).
GTP => 7,8-Dihydroneopterin 3'-triphosphate. GTP + H2O <=> 7,8-Dihydroneopterin 3'-triphosphate + Formate (R00424, EC 3.5.4.16). Catalysed by GTP cyclohydrolase IA: folE.
7,8-Dihydroneopterin 3'-triphosphate => 6-Pyruvoyltetrahydropterin. 7,8-Dihydroneopterin 3'-triphosphate <=> 6-Pyruvoyltetrahydropterin + Triphosphate (R04286, EC 4.2.3.12). Catalysed by 6-pyruvoyltetrahydropterin/6-carboxytetrahydropterin synthase: t2850.
4-Methyl-5-(2-phosphooxyethyl)thiazole + 4-Amino-5-hydroxymethyl-2-methylpyrimidine diphosphate => Thiamin monophosphate. 4-Amino-5-hydroxymethyl-2-methylpyrimidine diphosphate + 4-Methyl-5-(2-phosphooxyethyl)thiazole <=> Diphosphate + Thiamin monophosphate (R03223, EC 2.5.1.3). Catalysed by thiamine-phosphate pyrophosphorylase: thiE.
Menaquinone => Menaquinol. Menaquinone + H+ + NADH <=> Menaquinol + NAD+ (R02964, EC 1.6.5.2). Catalysed by NAD(P)H dehydrogenase (quinone): wrbA; NAD(P)H dehydrogenase (quinone): ytfG.
NAD+ => NADP+. ATP + NAD+ <=> ADP + NADP+ (R00104, EC 2.7.1.23). Catalysed by NAD+ kinase: yfjB (t2637).
6-Hydroxymethyl-7,8-dihydropterin diphosphate => N-[(7,8-Dihydropterin-6-yl)methyl]-4-(beta-D-ribofuranosyl)aniline 5'-phosphate. 6-Hydroxymethyl-7,8-dihydropterin diphosphate + 4-(beta-D-Ribofuranosyl)aniline 5'-phosphate <=> N-[(7,8-Dihydropterin-6-yl)methyl]-4-(beta-D-ribofuranosyl)aniline 5'-phosphate + Diphosphate (R10339, EC 2.5.1.105). Catalysed by 7,8-dihydropterin-6-yl-methyl-4-(beta-D-ribofuranosyl)aminobenzene 5'-phosphate synthase: t2851.
Dihydrofolate <=> Folate. Dihydrofolate + NAD+ <=> Folate + NADH + H+ (R02235, EC 1.5.1.3). Catalysed by dihydrofolate reductase: folA.
Folate => Tetrahydrofolate. Tetrahydrofolate + 2 NAD+ <=> Folate + 2 NADH + 2 H+ (R00937, EC 1.5.1.3). Catalysed by dihydrofolate reductase: folA.
Tetrahydrofolate <=> THF-L-glutamate. ATP + Tetrahydrofolate + L-Glutamate <=> ADP + Orthophosphate + THF-L-glutamate (R00942, EC 6.3.2.17). Catalysed by dihydrofolate synthase / folylpolyglutamate synthase: folC.
Folate => Tetrahydrofolate. Tetrahydrofolate + 2 NADP+ <=> Folate + 2 NADPH + 2 H+ (R00940, EC 1.5.1.3). Catalysed by dihydrofolate reductase: folA.
Dihydrofolate <=> Folate. Dihydrofolate + NADP+ <=> Folate + NADPH + H+ (R02236, EC 1.5.1.3). Catalysed by dihydrofolate reductase: folA.
4-Amino-5-hydroxymethyl-2-methylpyrimidine => 4-Amino-2-methyl-5-(phosphooxymethyl)pyrimidine. ATP + 4-Amino-5-hydroxymethyl-2-methylpyrimidine <=> ADP + 4-Amino-2-methyl-5-(phosphooxymethyl)pyrimidine (R03471, EC 2.7.1.49). Catalysed by hydroxymethylpyrimidine/phosphomethylpyrimidine kinase: thiD.
5-(2-Hydroxyethyl)-4-methylthiazole => 4-Methyl-5-(2-phosphooxyethyl)thiazole. ATP + 5-(2-Hydroxyethyl)-4-methylthiazole <=> ADP + 4-Methyl-5-(2-phosphooxyethyl)thiazole (R04448, EC 2.7.1.50). Catalysed by hydroxyethylthiazole kinase: t0709.
Enzyme N6-(dihydrolipoyl)lysine <=> Enzyme N6-(lipoyl)lysine. Enzyme N6-(dihydrolipoyl)lysine + NAD+ <=> Enzyme N6-(lipoyl)lysine + NADH + H+ (R07618, EC 1.8.1.4). Catalysed by dihydrolipoyl dehydrogenase: lpdA (t0160).
Pyridoxal <=> Pyridoxal phosphate. ATP + Pyridoxal <=> ADP + Pyridoxal phosphate (R00174, EC 2.7.1.35). Catalysed by pyridoxine kinase: pdxK (t0423), pdxY (t1318).
L-Methionine => S-Adenosyl-L-methionine. Orthophosphate + Diphosphate + S-Adenosyl-L-methionine <=> ATP + L-Methionine + H2O (R00177, EC 2.5.1.6). Catalysed by S-adenosylmethionine synthetase: metK (t3002).
Nicotinamide => Nicotinate. Nicotinamide + H2O <=> Nicotinate + Ammonia (R01268, EC 3.5.1.19). Catalysed by nicotinamidase/pyrazinamidase: pncA (t1172).
Nicotinate => Nicotinate D-ribonucleotide. Nicotinate D-ribonucleotide + Diphosphate + ADP + Orthophosphate <=> Nicotinate + 5-Phospho-alpha-D-ribose 1-diphosphate + ATP + H2O + H+ (R01724, EC 6.3.4.21). Catalysed by nicotinate phosphoribosyltransferase: pncB (t1930).
Cob(I)alamin => Cobamide coenzyme. ATP + Cob(I)alamin <=> Triphosphate + Cobamide coenzyme (R01492, EC 2.5.1.154, 2.5.1.17). Catalysed by ethanolamine utilization cobalamin adenosyltransferase: t0392; cob(I)alamin adenosyltransferase: btuR.
Pyridoxine <=> Pyridoxine phosphate. ATP + Pyridoxine <=> ADP + Pyridoxine phosphate (R01909, EC 2.7.1.35). Catalysed by pyridoxine kinase: pdxK, pdxY.
L-Cysteine => [Enzyme]-S-sulfanylcysteine. [Enzyme]-cysteine + L-Cysteine <=> [Enzyme]-S-sulfanylcysteine + L-Alanine (R07460, EC 2.8.1.7). Catalysed by cysteine desulfurase: t0313.
Octanoic acid => [Lipoyl-carrier protein E2]-N6-octanoyl-L-lysine. ATP + Octanoic acid + Lipoyl-carrier protein E2 <=> [Lipoyl-carrier protein E2]-N6-octanoyl-L-lysine + AMP + Diphosphate (R12429, EC 6.3.1.20). Catalysed by lipoate---protein ligase: lplA (t4615).
7,8-Dihydrobiopterin => Tetrahydrobiopterin. Tetrahydrobiopterin + NADP+ <=> 7,8-Dihydrobiopterin + NADPH + H+ (R11765, EC 1.5.1.3). Catalysed by dihydrofolate reductase: folA.
THF-polyglutamate <=> THF-polyglutamate. ATP + THF-polyglutamate(n) + L-Glutamate <=> ADP + Orthophosphate + THF-polyglutamate(n+1) (R04241, EC 6.3.2.17). Catalysed by dihydrofolate synthase / folylpolyglutamate synthase: folC.

Other genes on the map:
t3193: conserved hypothetical protein [K24843]

This pathway is Biosynthesis of cofactors - Salmonella enterica subsp. enterica serovar Typhi Ty2.
KEGG pathway stt01240

Modules complete in this genome:
Riboflavin biosynthesis, plants and bacteria, GTP => riboflavin/FMN/FAD (M00125)
Tetrahydrofolate biosynthesis, GTP => THF (M00126)
Thiamine biosynthesis, prokaryotes, AIR (+ DXP/tyrosine) => TMP/TPP (M00127)
Adenine ribonucleotide biosynthesis, IMP => ADP,ATP (M00049)
De novo pyrimidine biosynthesis, glutamine (+ PRPP) => UMP (M00051)
Pyrimidine ribonucleotide biosynthesis, UMP => UDP/UTP,CDP/CTP (M00052)
NAD biosynthesis, aspartate => quinolinate => NAD (M00115)
Menaquinone biosynthesis, chorismate (+ polyprenyl-PP) => menaquinol (M00116)
Ubiquinone biosynthesis, prokaryotes, chorismate (+ polyprenyl-PP) => ubiquinol (M00117)
Glutathione biosynthesis, glutamate => glutathione (M00118)
Pantothenate biosynthesis, valine/L-aspartate => pantothenate (M00119)
Coenzyme A biosynthesis, pantothenate => CoA (M00120)
Heme biosynthesis, plants and bacteria, glutamate => heme (M00121)
Cobalamin biosynthesis, cobyrinate a,c-diamide => cobalamin (M00122)
Biotin biosynthesis, pimeloyl-ACP/CoA => biotin (M00123)
Pyridoxal phosphate biosynthesis, erythrose-4P => pyridoxal-P (M00124)
Pimeloyl-ACP biosynthesis, BioC-BioH pathway, malonyl-ACP => pimeloyl-ACP (M00572)
Siroheme biosynthesis, glutamyl-tRNA => siroheme (M00846)
Lipoic acid biosynthesis, plants and bacteria, octanoyl-ACP => dihydrolipoyl-E2/H (M00881)
Molybdenum cofactor biosynthesis, GTP => molybdenum cofactor (M00880)
Ubiquinone biosynthesis, O2-independent, prokaryotes, chorismate (+ polyprenyl-PP) => ubiquinol (M00989)
